One subsystem of Escherichia coli str. K-12 substr. MG1655 merged with RP_model_1_1 (brsynth/rptools), a genome-scale metabolic model of Escherichia coli K-12: 12 reactions and 20 genes.
The model file names no subsystems; reactions are grouped by the subsystem or pathway that their identifiers have in BiGG, VMH, KEGG or MetaCyc, so a group may be only a fragment of its pathway.

1. R243773E7, EC 5.1.3.1
   D-ribulose 5-phosphate <-> D-xylulose 5-phosphate  (cytoplasm)
   Genes: RPE_ECOLI or SGCE_ECOLI

2. R2579B3B7, EC 1.1.1.363, 1.1.1.49
   D-glucopyranose 6-phosphate + NADP(+) <-> H(+) + 6-phospho-D-glucono-1,5-lactone + NADPH  (cytoplasm)
   Genes: G6PD_ECOLI

3. R3BABACC5, EC 3.1.1.31
   H2O + 6-phospho-D-glucono-1,5-lactone -> H(+) + 6-phospho-D-gluconate  (cytoplasm)
   Genes: 6PGL_ECOLI

4. R435A649E, EC 5.4.2.11, 5.4.2.12
   3-phospho-D-glycerate <-> 2-phospho-D-glycerate  (cytoplasm)
   Genes: GPMA_ECOLI or GPMB_ECOLI or GPMI_ECOLI

5. RD3DAA704, EC 4.2.1.11
   2-phospho-D-glycerate <-> H2O + phosphoenolpyruvate  (cytoplasm)
   Genes: ENO_ECOLI

6. RC978DBA, EC 2.7.1.40
   H(+) + ADP + phosphoenolpyruvate -> pyruvate + ATP  (cytoplasm)
   Genes: KPYK1_ECOLI or KPYK2_ECOLI

7. R259D89AB, EC 1.1.1.28
   H(+) + NADH + pyruvate <-> (R)-lactate + NAD(+)  (cytoplasm)
   Genes: DLD_ECOLI or LDHD_ECOLI

8. R60B0BE3, EC 1.2.1.10
   CoA + acetaldehyde + NAD(+) <-> H(+) + NADH + acetyl-CoA  (cytoplasm)
   Genes: ACDH_ECOLI or ADHE_ECOLI

9. REA1C9317, EC 2.3.1.8
   CoA + acetyl phosphate <-> acetyl-CoA + phosphate  (cytoplasm)
   Genes: EUTD_ECOLI or PTA_ECOLI

10. R7440BED0, EC 1.1.1.1, 1.1.1.71
   H(+) + NADH + acetaldehyde <-> ethanol + NAD(+)  (cytoplasm)
   Genes: ADHE_ECOLI or ADHP_ECOLI or FRMA_ECOLI

11. R95BAE1CE, EC 1.2.1.12, 1.2.1.59
   H(+) + NADH + 3-phospho-D-glyceroyl phosphate <-> D-glyceraldehyde 3-phosphate + NAD(+) + phosphate  (cytoplasm)
   Genes: G3P1_ECOLI

12. RFDE90BF1, EC 2.7.2.3
   3-phospho-D-glycerate + ATP <-> 3-phospho-D-glyceroyl phosphate + ADP  (cytoplasm)
   Genes: PGK_ECOLI

Subsystem: metacyc:heterolactic fermentation